Terpenoid backbone biosynthesis in Haemophilus parainfluenzae T3T1
Subsystem of AGORA2 Haemophilus parainfluenzae T3T1, a genome-scale metabolic model of Haemophilus parainfluenzae T3T1, version 2.01. It holds 14 reactions and 8 genes.
Reactions are grouped by the subsystem they have in other AGORA2 strains.

1. 1-deoxy-D-xylulose 5-phosphate synthase, EC 4.1.3.37
   Glyceraldehyde 3-phosphate + proton + Pyruvate -> Carbon dioxide + 1-deoxy-D-xylulose 5-phosphate  (cytoplasm)
   Genes: 862965.3.1673.peg

2. 1-deoxy-D-xylulose reductoisomerase, reversible, EC 1.1.1.267
   1-deoxy-D-xylulose 5-phosphate + proton + Nicotinamide adenine dinucleotide phosphate - reduced <-> 2-C-methyl-D-erythritol 4-phosphate + Nicotinamide adenine dinucleotide phosphate  (cytoplasm)
   Genes: g.3441.peg.981

3. 2-C-methyl-D-erythritol 4-phosphate cytidylyltransferase, EC 2.7.7.60
   2-C-methyl-D-erythritol 4-phosphate + CTP + proton -> 4-(cytidine 5-diphospho)-2-C-methyl-D-erythritol + Diphosphate  (cytoplasm)
   Genes: g.3441.peg.1419

4. 4-(cytidine 5-diphospho)-2-C-methyl-D-erythritol kinase, EC 2.7.1.148
   4-(cytidine 5-diphospho)-2-C-methyl-D-erythritol + ATP -> 2-phospho-4-(cytidine 5-diphospho)-2-C-methyl-D-erythritol + ADP + proton  (cytoplasm)
   Genes: g.3441.peg.171

5. 2-C-methyl-D-erythritol 2,4-cyclodiphosphate synthase, EC 4.6.1.12
   2-phospho-4-(cytidine 5-diphospho)-2-C-methyl-D-erythritol -> 2-C-methyl-D-erythritol 2,4-cyclodiphosphate + CMP  (cytoplasm)
   Genes: g.3441.peg.1364

6. 2C-methyl-D-erythritol 2,4 cyclodiphosphate dehydratase, EC 1.17.7.1
   2-C-methyl-D-erythritol 2,4-cyclodiphosphate + Nicotinamide adenine dinucleotide - reduced -> 1-hydroxy-2-methyl-2-(E)-butenyl 4-diphosphate + Water + Nicotinamide adenine dinucleotide  (cytoplasm)
   Genes: g.3441.peg.1683

7. 1-hydroxy-2-methyl-2-(E)-butenyl 4-diphosphate reductase (dmpp), EC 1.17.1.2
   1-hydroxy-2-methyl-2-(E)-butenyl 4-diphosphate + proton + Nicotinamide adenine dinucleotide - reduced -> Dimethylallyl diphosphate + Water + Nicotinamide adenine dinucleotide  (cytoplasm)
   Genes: g.3441.peg.1669

8. 4-hydroxy-3-methylbut-2-enyl diphosphate reductase (NADP), reversible, EC 1.17.1.2
   1-hydroxy-2-methyl-2-(E)-butenyl 4-diphosphate + proton + Nicotinamide adenine dinucleotide phosphate - reduced <-> Dimethylallyl diphosphate + Water + Nicotinamide adenine dinucleotide phosphate  (cytoplasm)
   Genes: g.3441.peg.1669

9. 1-hydroxy-2-methyl-2-(E)-butenyl 4-diphosphate reductase (ipdp), EC 1.17.1.2
   1-hydroxy-2-methyl-2-(E)-butenyl 4-diphosphate + proton + Nicotinamide adenine dinucleotide - reduced -> Water + Isopentenyl diphosphate + Nicotinamide adenine dinucleotide  (cytoplasm)
   Genes: g.3441.peg.1669

10. geranylgeranyltranstransferase, EC 2.5.1.81
   2-trans,6-trans,10-trans-geranylgeranyl diphosphate(3-) + Isopentenyl diphosphate -> all-trans-Pentaprenyl diphosphate + Diphosphate  (cytoplasm)
   Genes: g.3441.peg.302

11. trans-pentaprenyltranstransferase, EC 2.5.1.90
   Isopentenyl diphosphate + all-trans-Pentaprenyl diphosphate -> all-trans-Hexaprenyl diphosphate + Diphosphate  (cytoplasm)
   Genes: g.3441.peg.302

12. trans-hexaprenyltranstransferase, EC 2.5.1.30
   all-trans-Hexaprenyl diphosphate + Isopentenyl diphosphate -> all-trans-Heptaprenyl diphosphate + Diphosphate  (cytoplasm)
   Genes: g.3441.peg.302

13. all-trans-Heptaprenyltransferase, EC 2.5.1.90
   all-trans-Heptaprenyl diphosphate + Isopentenyl diphosphate -> all-trans-Octaprenyl diphosphate + Diphosphate  (cytoplasm)
   Genes: g.3441.peg.302

14. isopentenyl-diphosphateNAD(P)+ oxidoreductase, EC 1.17.1.2
   1-hydroxy-2-methyl-2-(E)-butenyl 4-diphosphate + proton + Nicotinamide adenine dinucleotide phosphate - reduced -> Water + Isopentenyl diphosphate + Nicotinamide adenine dinucleotide phosphate  (cytoplasm)
   Genes: g.3441.peg.1669

Genes: g.3441.peg.171, g.3441.peg.1669, g.3441.peg.981, 862965.3.1673.peg, g.3441.peg.302, g.3441.peg.1683, g.3441.peg.1364, g.3441.peg.1419